Terpenoid backbone biosynthesis in Fructilactobacillus fructivorans
Subsystem of Lactobacillus homohiochii strain DSM 20571 (Tjmoutinho/Lactobacillus), a genome-scale metabolic model of Fructilactobacillus fructivorans. It holds 9 reactions and 9 genes.
The model file names no subsystems; reactions are grouped by the subsystem or pathway that their identifiers have in BiGG, VMH, KEGG or MetaCyc, so a group may be only a fragment of its pathway.

- ATP + Mevalonic acid <=> ADP + H+ + 5-phosphomevalonate in the cytosol. ATP:(R)-mevalonate 5-phosphotransferase (EC 2.7.1.36), encoded by 33961_._3_._peg_._363 or 33961_._3_._peg_._602.
- ATP + H+ + 5-phosphomevalonate <=> ADP + 5-diphosphomevalonate in the cytosol. ATP:(R)-5-phosphomevalonate phosphotransferase (EC 2.7.4.2), encoded by 33961_._3_._peg_._361.
- ATP + 5-diphosphomevalonate => ADP + Phosphate + CO2 + Isopentenyldiphosphate in the cytosol. ATP:(R)-5-diphosphomevalonate carboxy-lyase (adding ATP; isopentenyl-diphosphate-forming) (EC 4.1.1.33), encoded by 33961_._3_._peg_._362.
- Isopentenyldiphosphate + Farnesyldiphosphate => PPi + H+ + Geranylgeranyl diphosphate in the cytosol. trans,trans-Farnesyl-diphosphate:isopentenyl-diphosphate farnesyltranstransferase (EC 2.5.1.29), encoded by 33961_._3_._peg_._714.
- Isopentenyldiphosphate <=> DMAPP in the cytosol. Isopentenyl-diphosphate delta3-delta2-isomerase (EC 5.3.3.2), encoded by 33961_._3_._peg_._360.
- Isopentenyldiphosphate + DMAPP => PPi + H+ + Geranyldiphosphate in the cytosol. Dimethylallyl-diphosphate:isopentenyl-diphosphate (EC 2.5.1.1), encoded by 33961_._3_._peg_._327.
- Isopentenyldiphosphate + Geranyldiphosphate => PPi + H+ + Farnesyldiphosphate in the cytosol. Geranyl-diphosphate:isopentenyl-diphosphate geranyltrans-transferase (EC 2.5.1.10), encoded by 33961_._3_._peg_._327 or 33961_._3_._peg_._327.
- 8 Isopentenyldiphosphate + Farnesyldiphosphate <=> 8 PPi + 8 H+ + Bactoprenyl diphosphate in the cytosol. Undecaprenyl diphosphate synthase (EC 2.5.1.31), encoded by 33961_._3_._peg_._1022.
- 2 NAD + CoA + Mevalonic acid <=> 2 NADH + 2 H+ + HMG-CoA in the cytosol. (R)-Mevalonate:NAD+ oxidoreductase (CoA-acetylating) (EC 1.1.1.88), encoded by 33961_._3_._peg_._804.

Genes: 33961_._3_._peg_._714, 33961_._3_._peg_._360, 33961_._3_._peg_._362, 33961_._3_._peg_._363, 33961_._3_._peg_._602, 33961_._3_._peg_._804, 33961_._3_._peg_._327, 33961_._3_._peg_._361, 33961_._3_._peg_._1022